Steroid biosynthesis in Burkholderia mallei (strain NCTC 10229)
Subsystem of Path2Models BMID000000140740, a genome-scale metabolic model of Burkholderia mallei (strain NCTC 10229). It holds 3 reactions and 2 genes.
The model assigns no subsystems; reactions are grouped by the KEGG pathway of their KEGG reaction, so a group may be only a fragment of its pathway. Arrows are two-way because the pipeline did not curate directions.

reaction | equation | compartment | EC | gene rule | PMID
MNXR59177_i: farnesyl-diphosphate:farnesyl-diphosphate farnesyltransferase | 2 Farnesyl diphosphate ⇌ diphosphate(3-) + presqualene diphosphate | intracellular | 2.5.1.-, 2.5.1.103, 2.5.1.21, 2.5.1.96 | BMA10229_1133 or MetaCyc_GJI8_4540_MONOMER | -
MNXR8602_i: presqualene-diphosphate diphosphate-lyase (reducing, squalene-forming) | H(+) + presqualene diphosphate + NADPH ⇌ diphosphate(3-) + squalene + NADP(+) | intracellular | 1.3.1.-, 1.3.1.96, 2.5.1.21 | BMA10229_1133 or MetaCyc_GJI8_4540_MONOMER | -
MNXR4898_i: squalene,NADPH:oxygen oxidoreductase (2,3-epoxidizing) | H(+) + squalene + dioxygen + NADPH ⇌ (S)-2,3-epoxysqualene + H2O + NADP(+) | intracellular | 1.14.13.132, 1.14.99.7 | - | -